Steroid biosynthesis in an organism or community that the file does not name
Subsystem of Model Exported from COBRA Toolbox (LucianaMartins26/DielModels), a genome-scale metabolic model of an organism or community that the file does not name. It holds 41 reactions and 40 genes.
The model file names no subsystems; reactions are grouped by the subsystem or pathway that their identifiers have in BiGG, VMH, KEGG or MetaCyc, so a group may be only a fragment of its pathway.

reaction | equation | compartment | EC | gene rule | PMID
R01462: cholesterol ester acylhydrolase | H2O + Cholesterol ester <=> Fatty acid + Cholesterol | cytosol | - | (102585405 and 102587854 and 102602536 and 102585805) or (102603740 and 102582532) | -
R01457: rxn01063 | NADP+ + Cholesterol <=> H+ + NADPH + Desmosterol | cytosol | - | 102584296 and 102604696 | -
R01456: Cholesterol:NADP+ delta7-oxidoreductase | NADP+ + Cholesterol <=> H+ + NADPH + 7_Dehydrocholesterol | cytosol | - | 102589505 and 102604909 | -
R07215: 5alpha-cholest-7-en-3beta-ol, NADPH:oxygen 5-oxidoreductase | H+ + NADPH + Oxygen + Lathosterol <=> 2 H2O + NADP+ + 7_Dehydrocholesterol | cytosol | - | 102602151 and 102587419 and 102594482 | -
R07507: rxn11682 | H+ + NADPH + 7_Dehydrodesmosterol <=> NADP+ + 7_Dehydrocholesterol | cytosol | - | 102584296 and 102604696 | -
R01451: Cholesterol:NAD+ delta7-oxidoreductase | NADH + H+ + 7_Dehydrocholesterol <=> NAD+ + Cholesterol | cytosol | - | 102589505 and 102604909 | -
R07496: rxn07327 | 4alpha_Methylzymosterol <=> Zymosterol | cytosol | - | - | -
R07498: rxn03007 | H+ + NADPH + Zymosterol <=> NADP+ + 5alpha_Cholest_8_en_3beta_ol | cytosol | - | 102584296 and 102604696 | -
R03353: 5alpha-Cholest-7-en-3beta-ol delta7-delta8-isomerase | 5alpha_Cholest_8_en_3beta_ol <=> Lathosterol | cytosol | - | 102577874 | -
R05703: lanosterol D24-reductase | NADP+ + Lathosterol <=> H+ + NADPH + 5alpha_Cholesta_7,24_dien_3beta_ol | cytosol | - | 102584296 and 102604696 | -
R03310: 5alpha-cholest-7-en-3beta-ol, NADH:oxygen 5-oxidoreductase | NADH + H+ + Oxygen + Lathosterol => 2 H2O + NAD+ + 7_Dehydrocholesterol | cytosol | - | - | -
R04427: S-Adenosyl-L-methionine:zymosterol C-methyltransferase | S_Adenosyl_L_methionine + Zymosterol => S_Adenosyl_L_homocysteine + Fecosterol | cytosol | - | 102581721 and 102589132 | -
R04804: delta8,24-Cholestadien-3beta-ol delta7-delta8-isomerase | Zymosterol => 5alpha_Cholesta_7,24_dien_3beta_ol | cytosol | - | 102577874 | -
R03689: lanosterol delta24-reductase | H+ + NADPH + Lanosterol <=> NADP+ + 24,25_Dihydrolanosterol | cytosol | - | 102584296 and 102604696 | -
R00702: Farnesyl-diphosphate:farnesyl-diphosphate farnesyltransferase | 2 trans,trans_Farnesyl diphosphate => 2 Diphosphate + Presqualene diphosphate | cytosol | - | 102581159 and 102582345 and 102582647 and 102580869 | -
R02872: Presqualene diphosphate:farnesyl-diphosphate farnesyltransferase | H+ + NADPH + Presqualene diphosphate => NADP+ + Diphosphate + Squalene | cytosol | - | 102581159 and 102582345 and 102582647 and 102580869 | -
R02874: Squalene,hydrogen-donor:oxygen oxidoreductase (2,3-epoxidizing) | H+ + NADPH + Oxygen + Squalene => H2O + NADP+ + (S)_2,3_Epoxysqualene | cytosol | - | 102585235 and 102579136 | -
R03200: (S)-2,3-Epoxysqualene mutase (cyclizing, cycloartenol-forming) | (S)_2,3_Epoxysqualene => Cycloartenol | cytosol | - | 102583547 and 102581012 and 102602455 and 102594718 | -
R07481: rxn07312 | S_Adenosyl_L_methionine + Cycloartenol => S_Adenosyl_L_homocysteine + 24_Methylenecycloartanol | cytosol | - | 102581721 and 102589132 | -
R07482: rxn07313 | 24_Methylenecycloartanol => Cycloeucalenol | cytosol | - | 102605717 and 102606141 | -
R03775: Cycloeucalenol lyase (cyclopropane-decyclizing) | Cycloeucalenol => Obtusifoliol | cytosol | - | 102603067 | -
R05731: sterol,NADPH:oxygen oxidoreductase (14-methyl cleaving) | 3 H+ + 3 NADPH + 3 Oxygen + Obtusifoliol => 4 H2O + 3 NADP+ + Formate + 4alpha_Methyl_5alpha_ergosta_8,14,24(28)_trien_3beta_ol | cytosol | - | 102601151 | -
R07483: rxn07314 | H+ + NADPH + 4alpha_Methyl_5alpha_ergosta_8,14,24(28)_trien_3beta_ol => NADP+ + 4alpha_Methylfecosterol | cytosol | - | 102595277 | -
R07484: rxn07315 | 4alpha_Methylfecosterol => 24_Methylenelophenol | cytosol | - | 102577874 | -
R05776: S-adenosyl-L-methionine:24-methylenelophenol C-methyltransferase | S_Adenosyl_L_methionine + 24_Methylenelophenol => S_Adenosyl_L_homocysteine + 24_Ethylidenelophenol | cytosol | - | 102596628 and 102589166 and 102583931 | -
R07485: rxn07316 | 24_Ethylidenelophenol => delta7_Avenasterol | cytosol | - | 102602168 and 102589817 | -
R07486: rxn07317 | delta7_Avenasterol => 5_Dehydroavenasterol | cytosol | - | 102602151 and 102587419 and 102594482 | -
R07487: rxn07318 | 5_Dehydroavenasterol => Isofucosterol | cytosol | - | 102589505 and 102604909 | -
R07488: rxn07319 | H+ + NADPH + Isofucosterol => NADP+ + beta_Sitosterol | cytosol | - | 102584296 and 102604696 | -
R07489: rxn07320 | beta_Sitosterol => Stigmasterol | cytosol | - | 102581211 | -
R07490: rxn07321 | 24_Methylenelophenol => Episterol | cytosol | - | 102602168 and 102589817 | -
R07505: rxn07336 | 2 H+ + Oxygen + Episterol + 2 Ferrocytochrome b5 <=> 2 H2O + 5,7,24(28)_Ergostatrienol + 2 Ferricytochrome b5 | cytosol | - | 102602151 and 102587419 and 102594482 | -
R07506: rxn07337 | NADP+ + 5,7,24(28)_Ergostatrienol => H+ + NADPH + Ergosta_5,7,22,24(28)_tetraen_3beta_ol | cytosol | - | - | -
R07491: rxn07322 | Episterol => 5_Dehydroepisterol | cytosol | - | 102602151 and 102587419 and 102594482 | -
R07492: rxn07323 | 5_Dehydroepisterol => 24_Methylenecholesterol | cytosol | - | 102589505 and 102604909 | -
R07493: rxn07324 | H+ + NADPH + 24_Methylenecholesterol => NADP+ + Campesterol | cytosol | - | 102584296 and 102604696 | -
R05640: Lanosterol,NADPH:oxygen oxidoreductase (14-methyl cleaving) | 3 H+ + 3 NADPH + 3 Oxygen + Lanosterol => 4 H2O + 3 NADP+ + Formate + 4,4_Dimethyl_5alpha_cholesta_8,14,24_trien_3beta_ol | cytosol | - | 102601151 | -
R05639: 4,4-dimethyl-5a-cholesta-8,24-dien-3b-ol:NADP+ D14-oxidoreductase | H+ + NADPH + 4,4_Dimethyl_5alpha_cholesta_8,14,24_trien_3beta_ol => NADP+ + 14_Demethyllanosterol | cytosol | - | 102595277 | -
R07499: rxn11681 | H+ + NADPH + 14_Demethyllanosterol <=> NADP+ + 4,4_Dimethyl_5alpha_cholesta_8_en_3beta_ol | cytosol | - | 102584296 and 102604696 | -
R07509: rxn11683 | 3 H+ + 3 NADPH + 3 Oxygen + 14_Demethyllanosterol <=> 4 H2O + 3 NADP+ + 4alpha_Methylzymosterol_4_carboxylate | cytosol | - | - | -
R07494: rxn07325 | NADP+ + 4alpha_Methylzymosterol_4_carboxylate => H+ + NADPH + CO2 + 3_Keto_4_methylzymosterol | cytosol | - | 102587792 and 102598251 and 102596460 | -

Genes: 102584296, 102604696, 102589505, 102604909, 102585405, 102587854, 102602536, 102585805, 102603740, 102582532, 102602151, 102587419, 102594482, 102581159, 102582345, 102582647, 102580869, 102577874, 102603067, 102581721, 102589132, 102595277, 102601151, 102596628, 102589166, 102583931, 102585235, 102579136, 102583547, 102581012, 102602455, 102594718, 102605717, 102606141, 102602168, 102589817, 102581211, 102587792, 102598251, 102596460